# Fatty acid biosynthesis - Corynebacterium pseudotuberculosis 1/06-A
KEGG pathway cod00061
Organism: Corynebacterium pseudotuberculosis 1/06-A (Prokaryotes > Bacteria > Actinomycetota > Corynebacterium)
Derived from the reference map by orthology, which does not show that the pathway is active here.
Class: Metabolism > Lipid metabolism

Reactions:
Acetyl-CoA <=> Malonyl-CoA. ATP + Acetyl-CoA + HCO3- <=> ADP + Orthophosphate + Malonyl-CoA (R00742, EC 6.4.1.2). Catalysed by acetyl-CoA/propionyl-CoA/long-chain acyl-CoA carboxylase, biotin carboxylase, biotin carboxyl carrier protein: accBC (Cp106_0467).
Hexadecanoic acid => Palmitoyl-CoA. ATP + Hexadecanoic acid + CoA <=> AMP + Palmitoyl-CoA + Diphosphate (R01280, EC 6.2.1.3). Catalysed by long-chain-fatty-acid---CoA ligase: lcfA1 (Cp106_0249), fadD15 (Cp106_1495).
Long-chain fatty acid => Long-chain acyl-CoA. ATP + Long-chain fatty acid + CoA <=> AMP + Diphosphate + Long-chain acyl-CoA (R00390, EC 6.2.1.3). Catalysed by long-chain-fatty-acid---CoA ligase: lcfA1, fadD15.

Other genes on the map:
acp (Cp106_1462): Acyl carrier protein [K02078]

Modules complete in this genome:
beta-Oxidation, acyl-CoA synthesis (M00086)
